One subsystem of bin77.mdl (vicru93/Community-scale-metabolic-modelling-in-AD), a genome-scale metabolic model of an organism or community that the file does not name: 7 reactions.
The model file names no subsystems; reactions are grouped by the subsystem or pathway that their identifiers have in BiGG, VMH, KEGG or MetaCyc, so a group may be only a fragment of its pathway.

1. O-Succinylbenzoyl-CoA 1,4-dihydroxy-2-naphthoate-lyase, EC 4.1.3.36
   Succinylbenzoyl-CoA → CoA + 1-4-Dihydroxy-2-naphthoate  (cytosol)

2. 2-octaprenyl-6-methoxyphenol hydroxylase (anaerobic)
   2-Octaprenyl-6-methoxyphenol + 3 H2O + 2 ATP + NAD → 2-Octaprenyl-6-methoxy-1,4-benzoquinol + NADH + 2 ADP + 2 Phosphate + 3 H+  (cytosol)

3. 2C-methyl-D-erythritol 2,4 cyclodiphosphate dehydratase
   NADH + H+ + 2-C-methyl-D-erythritol2-4-cyclodiphosphate → H2O + NAD + 1-Hydroxy-2-methyl-2-butenyl 4-diphosphate  (cytosol)

4. protoporphyrinogen oxidase (anaerobic), EC 1.3.3.4
   ProtoporphyrinogenIX + 3 Fumarate → Protoporphyrin + 3 Succinate  (cytosol)

5. S-adenosylmethione:2-demethylmenaquinone methyltransferase
   S-Adenosyl-L-methionine + 2-Demethylmenaquinone 8 → S-Adenosyl-homocysteine + H+ + Menaquinone 8  (cytosol)

6. 2-Octaprenyl-3-methyl-6-methoxy-1,4-benzoquinol hydroxylase (anaerobic)
   2-Octaprenyl3-methyl-6-methoxy- 1,4-benzoquinol + 3 H2O + 2 ATP + NAD → NADH + 2 ADP + 2 Phosphate + 3 H+ + 2-Octaprenyl-3-methyl-5-hydroxy-6-methoxy-1,4-benzoquinol  (cytosol)

7. 2-Octaprenylphenol hydroxylase (anaerobic)
   2-Octaprenylphenol + 3 H2O + 2 ATP + NAD → 2-Octaprenyl-6-hydroxyphenol + NADH + 2 ADP + 2 Phosphate + 3 H+  (cytosol)

Subsystem: Cofactor and Prosthetic Group Biosynthesis